chlorogenic acid biosynthesis I in Roseicyclus elongatus
Subsystem of Roseibacterium-elongatum (paromita98/RECONSTRUCTION-OF-GENOME-SCALE-METABOLIC-MODEL), a genome-scale metabolic model of Roseicyclus elongatus. It holds 6 reactions and 3 genes.

1. 4-Coumarate:CoA ligase (AMP-forming), EC 6.2.1.12
   ATP + CoA + 4-Coumarate => PPi + H+ + AMP + 4-Coumaroyl-CoA  (cytosol)

2. Caffeate:CoA ligase (AMP-forming), EC 6.2.1.12
   ATP + CoA + Caffeate => PPi + H+ + AMP + Caffeoyl-CoA  (cytosol)

3. Ferulate:CoA ligase (AMP-forming), EC 6.2.1.34
   ATP + CoA + Ferulate => PPi + H+ + AMP + Feruloyl-CoA  (cytosol)
   Genes: NZ_CP004372_1_176562_175000 or NZ_CP004372_1_564909_566279 or NZ_CP004372_1_686528_685026

4. Sinapate:CoA ligase (AMP-forming), EC 6.2.1.12
   ATP + CoA + Sinapate => PPi + H+ + AMP + Sinapoyl-CoA  (cytosol)

5. trans-Cinnamate:CoA ligase (AMP-forming), EC 6.2.1.12
   ATP + CoA + (E)-Cinnamate => PPi + H+ + AMP + Cinnamoyl-CoA  (cytosol)

6. 4-coumarate:CoA ligase (AMP-forming), EC 6.2.1.12
   ATP + CoA + 5-Hydroxyferulate => PPi + AMP + 5-Hydroxyferuloyl-CoA  (cytosol)